Valine, leucine and isoleucine degradation in an organism or community that the file does not name
Subsystem of SRR9274662.asm1 (Gibbons-Lab/2021_microbiome_course_data), a genome-scale metabolic model of an organism or community that the file does not name. It holds 8 reactions and 7 genes.
The model file names no subsystems; reactions are grouped by the subsystem or pathway that their identifiers have in BiGG, VMH, KEGG or MetaCyc, so a group may be only a fragment of its pathway.

1. 2 Methylprop 2 enoyl CoA  2 Methylbut 2 enoyl CoA, EC 4.2.1.17
   Trans-2-Methylbut-2-enoyl-CoA + H2O → (S)-3-Hydroxy-2-methylbutyryl-CoA  (cytosol)

2. 3 hydroxyacyl CoA dehydrogenase  2 Methylacetoacetyl CoA, EC 1.1.1.178, 1.1.1.35
   (S)-3-Hydroxy-2-methylbutyryl-CoA + NAD+ ⇌ 2-Methyl-3-acetoacetyl-CoA + H+ + NADH  (cytosol)
   Genes: k141_52_27

3. 2-Methylacetyl-CoA thiolase, EC 2.3.1.16, 2.3.1.9
   2-Methyl-3-acetoacetyl-CoA + CoA → Acetyl-CoA + Propanoyl-CoA  (cytosol)

4. Methylcrotonoyl-CoA carboxylase, EC 6.4.1.4
   3-Methylbut-2-enoyl-CoA + ATP + Bicarbonate → 3-Methylglutaconyl-CoA + ADP + H+ + Phosphate  (cytosol)
   Genes: k141_85_93 or k141_90_30

5. Methylglutaconyl-CoA hydratase, EC 4.2.1.18
   3-Methylglutaconyl-CoA + H2O ⇌ Hydroxymethylglutaryl CoA  (cytosol)

6. 2-oxoisovalerate dehydrogenase (acylating; 4-methyl-2-oxopentaoate), EC 1.2.1.25
   4-Methyl-2-oxopentanoate + CoA + NAD+ ⇌ CO2 + Isovaleryl-CoA + NADH  (cytosol)
   Genes: k141_35_33 or k141_71_20 or k141_90_52 or (k141_34_167 and k141_35_33)

7. 2-oxoisovalerate dehydrogenase (acylating; 3-methyl-2-oxobutanoate), EC 1.2.1.25
   3-Methyl-2-oxobutanoate + CoA + NAD+ → CO2 + Isobutyryl-CoA + NADH  (cytosol)
   Genes: k141_35_33 or k141_71_20 or k141_90_52 or (k141_34_167 and k141_35_33)

8. 2-oxoisovalerate dehydrogenase (acylating; 3-methyl-2-oxopentanoate), EC 1.2.1.25
   (S)-3-Methyl-2-oxopentanoate + CoA + NAD+ → 2-Methylbutanoyl-CoA + CO2 + NADH  (cytosol)
   Genes: k141_35_33 or k141_71_20 or k141_90_52 or (k141_34_167 and k141_35_33)